One subsystem of EMBL GEMs Treponema medium ATCC 700293, a genome-scale metabolic model of Treponema medium ATCC 700293: 6 reactions.
The model file names no subsystems; reactions are grouped by the subsystem or pathway that their identifiers have in BiGG, VMH, KEGG or MetaCyc, so a group may be only a fragment of its pathway.

1. Fatty acid oxidation (tetradecanoate)
   ATP + 7 CoA + 6 FAD + 6 H2O + 6 NAD+ + Tetradecanoate (n-C14:0) -> 7 Acetyl-CoA + AMP + 6 FADH2 + 6 H+ + 6 NADH + Diphosphate  (cytosol)

2. FAO11
   ATP + 8 CoA + 6 FAD + 7 H2O + Hexadecenoate (n-C16:1) + 7 NAD+ -> 8 Acetyl-CoA + AMP + 6 FADH2 + 7 H+ + 7 NADH + Diphosphate  (cytosol)

3. Fatty acid synthase  n C120, EC 2.3.1.85
   Decanoate (n-C10:0) + 3 H+ + Malonyl-CoA + 2 NADPH -> CO2 + CoA + Dodecanoate (n-C12:0) + H2O + 2 NADP+  (cytosol)

4. PLIPA1E160, EC 3.1.1.32
   H2O + Phosphatidylethanolamine (dihexadecanoyl, n-C16:0) -> 2-Acyl-sn-glycero-3-phosphoethanolamine (n-C16:0) + H+ + Hexadecanoate (n-C16:0)  (cytosol)

5. PLIPA1E180, EC 3.1.1.32
   H2O + Phosphatidylethanolamine (dioctadecanoyl, n-C18:0) -> 2-Acyl-sn-glycero-3-phosphoethanolamine (n-C18:0) + H+ + Octadecanoate (n-C18:0)  (cytosol)

6. Fatty acid oxidation (octadecanoate)
   ATP + 9 CoA + 8 FAD + 8 H2O + 8 NAD+ + Octadecanoate (n-C18:0) -> 9 Acetyl-CoA + AMP + 8 FADH2 + 8 H+ + 8 NADH + Diphosphate  (cytosol)

Subsystem: Fatty Acid Metabolism